blankName (QuantitativeBiology/ai-hackathon-humangem): Bile acid recycling
Organism: Homo sapiens
33 reactions and 16 genes.

1. MAR01847, EC 3.1.6.2
   H2O + sulfoglycolithocholate → glycolithocholate + H+ + sulfate  (cytosol)
   Genes: STS
   Evidence: PMID 1606923, 10049998

2. Cholate:CoA ligase (AMP-forming) (MAR01848), EC 6.2.1.7
   ATP + cholate + CoA → AMP + choloyl-CoA + PPi  (endoplasmic reticulum)
   Genes: SLC27A5 or SLC27A2
   Evidence: PMID 10749848, 10884298, 438652

3. MAR01875
   cholate [extracellular] + GSH [cytosol] + HCO3- [cytosol] ⇌ cholate [cytosol] + GSH [extracellular] + HCO3- [extracellular]
   Genes: SLC7A9 or SLCO1A2 or SLCO1B3
   Evidence: PMID 11076394, 11076396, 14579113

4. MAR01880
   cholate [extracellular] + glutathionyl-leukotriene C4 [cytosol] + HCO3- [cytosol] ⇌ cholate [cytosol] + glutathionyl-leukotriene C4 [extracellular] + HCO3- [extracellular]
   Genes: SLC7A9 or SLCO1A2 or SLCO1B3
   Evidence: PMID 11076394, 11076396, 14579113

5. MAR01881
   cholate [extracellular] + HCO3- [cytosol] + S-glutathionyl-2-4-dinitrobenzene [cytosol] ⇌ cholate [cytosol] + HCO3- [extracellular] + S-glutathionyl-2-4-dinitrobenzene [extracellular]
   Genes: SLC7A9 or SLCO1A2 or SLCO1B3
   Evidence: PMID 11076394, 11076396, 14579113

6. MAR01882
   cholate [extracellular] + HCO3- [cytosol] + S-glutathionyl-ethacrynic acid [cytosol] ⇌ cholate [cytosol] + HCO3- [extracellular] + S-glutathionyl-ethacrynic acid [extracellular]
   Genes: SLC7A9 or SLCO1A2 or SLCO1B3
   Evidence: PMID 11076394, 11076396, 14579113

7. MAR01876
   glycocholate [extracellular] + GSH [cytosol] + HCO3- [cytosol] ⇌ glycocholate [cytosol] + GSH [extracellular] + HCO3- [extracellular]
   Genes: SLC7A9 or SLCO1A2 or SLCO1B3
   Evidence: PMID 11076394, 11076396, 14579113

8. MAR01868
   ATP [cytosol] + glycocholate [cytosol] + H2O [cytosol] → ADP [cytosol] + glycocholate [extracellular] + H+ [cytosol] + Pi [cytosol]
   Genes: ABCB11 or ABCC3 or ABCC4 or SLC51A or SLC51B or ABCC11
   Evidence: PMID 12663868, 17404808, 11076396

9. MAR01862
   glycocholate [extracellular] + Na+ [extracellular] → glycocholate [cytosol] + Na+ [cytosol]
   Genes: SLC10A1 or SLC10A2
   Evidence: PMID 15297262

10. MAR01883
   glutathionyl-leukotriene C4 [cytosol] + glycocholate [extracellular] + HCO3- [cytosol] ⇌ glutathionyl-leukotriene C4 [extracellular] + glycocholate [cytosol] + HCO3- [extracellular]
   Genes: SLC7A9 or SLCO1A2 or SLCO1B3
   Evidence: PMID 11076394, 11076396, 14579113

11. MAR01886
   chenodiol [extracellular] + glutathionyl-leukotriene C4 [cytosol] + HCO3- [cytosol] ⇌ chenodiol [cytosol] + glutathionyl-leukotriene C4 [extracellular] + HCO3- [extracellular]
   Genes: SLC7A9 or SLCO1A2 or SLCO1B3
   Evidence: PMID 11076394, 11076396, 14579113

12. MAR01853
   ATP [cytosol] + chenodiol [cytosol] + H2O [cytosol] → ADP [cytosol] + chenodiol [extracellular] + H+ [cytosol] + Pi [cytosol]
   Genes: ABCC2 or ABCC1
   Evidence: PMID 14716480, 15209530, 15297262

13. MAR01864
   chenodiol [extracellular] + 2 Na+ [extracellular] → chenodiol [cytosol] + 2 Na+ [cytosol]
   Genes: SLC10A1 or SLC10A2
   Evidence: PMID 11076396, 11819755, 17404808, 6384004

14. MAR01887
   chenodiol [extracellular] + HCO3- [cytosol] + S-glutathionyl-2-4-dinitrobenzene [cytosol] ⇌ chenodiol [cytosol] + HCO3- [extracellular] + S-glutathionyl-2-4-dinitrobenzene [extracellular]
   Genes: SLC7A9 or SLCO1A2 or SLCO1B3
   Evidence: PMID 11076394, 11076396, 14579113

15. MAR01888
   chenodiol [extracellular] + HCO3- [cytosol] + S-glutathionyl-ethacrynic acid [cytosol] ⇌ chenodiol [cytosol] + HCO3- [extracellular] + S-glutathionyl-ethacrynic acid [extracellular]
   Genes: SLC7A9 or SLCO1A2 or SLCO1B3
   Evidence: PMID 11076394, 11076396, 14579113

16. MAR01877
   GSH [cytosol] + HCO3- [cytosol] + taurocholate [extracellular] ⇌ GSH [extracellular] + HCO3- [extracellular] + taurocholate [cytosol]
   Genes: SLC7A9 or SLCO1A2 or SLCO1B3
   Evidence: PMID 11076394, 11076396, 14579113

17. MAR01879
   GSH [cytosol] + HCO3- [cytosol] + taurochenodeoxycholate [extracellular] ⇌ GSH [extracellular] + HCO3- [extracellular] + taurochenodeoxycholate [cytosol]
   Genes: SLC7A9 or SLCO1A2 or SLCO1B3
   Evidence: PMID 11076394, 11076396, 14579113

18. MAR01884
   glycocholate [extracellular] + HCO3- [cytosol] + S-glutathionyl-2-4-dinitrobenzene [cytosol] ⇌ glycocholate [cytosol] + HCO3- [extracellular] + S-glutathionyl-2-4-dinitrobenzene [extracellular]
   Genes: SLC7A9 or SLCO1A2 or SLCO1B3
   Evidence: PMID 11076394, 11076396, 14579113

19. MAR01885
   glycocholate [extracellular] + HCO3- [cytosol] + S-glutathionyl-ethacrynic acid [cytosol] ⇌ glycocholate [cytosol] + HCO3- [extracellular] + S-glutathionyl-ethacrynic acid [extracellular]
   Genes: SLC7A9 or SLCO1A2 or SLCO1B3
   Evidence: PMID 11076394, 11076396, 14579113

20. MAR01889
   glutathionyl-leukotriene C4 [cytosol] + HCO3- [cytosol] + taurocholate [extracellular] ⇌ glutathionyl-leukotriene C4 [extracellular] + HCO3- [extracellular] + taurocholate [cytosol]
   Genes: SLC7A9 or SLCO1A2 or SLCO1B3
   Evidence: PMID 11076394, 11076396, 14579113

21. MAR01892
   glutathionyl-leukotriene C4 [cytosol] + HCO3- [cytosol] + taurochenodeoxycholate [extracellular] ⇌ glutathionyl-leukotriene C4 [extracellular] + HCO3- [extracellular] + taurochenodeoxycholate [cytosol]
   Genes: SLC7A9 or SLCO1A2 or SLCO1B3
   Evidence: PMID 11076394, 11076396, 14579113

22. MAR01890
   HCO3- [cytosol] + S-glutathionyl-2-4-dinitrobenzene [cytosol] + taurocholate [extracellular] ⇌ HCO3- [extracellular] + S-glutathionyl-2-4-dinitrobenzene [extracellular] + taurocholate [cytosol]
   Genes: SLC7A9 or SLCO1A2 or SLCO1B3
   Evidence: PMID 11076394, 11076396, 14579113

23. MAR01891
   HCO3- [cytosol] + S-glutathionyl-ethacrynic acid [cytosol] + taurocholate [extracellular] ⇌ HCO3- [extracellular] + S-glutathionyl-ethacrynic acid [extracellular] + taurocholate [cytosol]
   Genes: SLC7A9 or SLCO1A2 or SLCO1B3
   Evidence: PMID 11076394, 11076396, 14579113

24. MAR01893
   HCO3- [cytosol] + S-glutathionyl-2-4-dinitrobenzene [cytosol] + taurochenodeoxycholate [extracellular] ⇌ HCO3- [extracellular] + S-glutathionyl-2-4-dinitrobenzene [extracellular] + taurochenodeoxycholate [cytosol]
   Genes: SLC7A9 or SLCO1A2 or SLCO1B3
   Evidence: PMID 11076394, 11076396, 14579113

25. MAR01894
   HCO3- [cytosol] + S-glutathionyl-ethacrynic acid [cytosol] + taurochenodeoxycholate [extracellular] ⇌ HCO3- [extracellular] + S-glutathionyl-ethacrynic acid [extracellular] + taurochenodeoxycholate [cytosol]
   Genes: SLC7A9 or SLCO1A2 or SLCO1B3
   Evidence: PMID 11076394, 11076396, 14579113

26. MAR01872
   ATP [cytosol] + H2O [cytosol] + taurochenodeoxycholate [cytosol] → ADP [cytosol] + H+ [cytosol] + Pi [cytosol] + taurochenodeoxycholate [extracellular]
   Genes: ABCB11 or ABCC1 or ABCC3 or ABCC4 or SLC51A or SLC51B
   Evidence: PMID 12663868, 17404808, 11076396

27. MAR01866
   2 Na+ [extracellular] + taurochenodeoxycholate [extracellular] → 2 Na+ [cytosol] + taurochenodeoxycholate [cytosol]
   Genes: SLC10A1 or SLC10A2
   Evidence: PMID 11076396, 11819755, 17404808, 6384004

28. MAR01870
   ATP [cytosol] + H2O [cytosol] + taurocholate [cytosol] → ADP [cytosol] + H+ [cytosol] + Pi [cytosol] + taurocholate [extracellular]
   Genes: ABCB11 or ABCC3 or ABCC4 or SLC51A or SLC51B or ABCC11
   Evidence: PMID 12663868, 17404808, 11076396

29. MAR01865
   2 Na+ [extracellular] + taurocholate [extracellular] → 2 Na+ [cytosol] + taurocholate [cytosol]
   Genes: SLC10A1 or SLC10A2
   Evidence: PMID 11076396, 11819755, 17404808, 6384004

30. MAR01863
   glycocholate [extracellular] + 2 Na+ [extracellular] → glycocholate [cytosol] + 2 Na+ [cytosol]
   Genes: SLC10A1 or SLC10A2
   Evidence: PMID 11076396, 11819755, 17404808, 6384004

31. MAR01896
   ATP [cytosol] + bilirubin-bisglucuronoside [cytosol] + H2O [cytosol] → ADP [cytosol] + bilirubin-bisglucuronoside [extracellular] + H+ [cytosol] + Pi [cytosol]
   Genes: ABCC2 or ABCC1 or ABCC3
   Evidence: PMID 16983557, 16847695

32. MAR01867
   glycochenodeoxycholate [extracellular] + 2 Na+ [extracellular] → glycochenodeoxycholate [cytosol] + 2 Na+ [cytosol]
   Genes: SLC10A1 or SLC10A2
   Evidence: PMID 11076396, 11819755, 17404808, 6384004

33. MAR01874
   ATP [cytosol] + glycochenodeoxycholate [cytosol] + H2O [cytosol] → ADP [cytosol] + glycochenodeoxycholate [extracellular] + H+ [cytosol] + Pi [cytosol]
   Genes: ABCB11 or ABCC3 or ABCC4 or SLC51A or SLC51B
   Evidence: PMID 12663868, 17404808, 11076396

Genes: STS, SLC27A5, SLC27A2, ABCC2, ABCC1, SLC10A1, SLC10A2, ABCB11, ABCC3, ABCC4, SLC51A, SLC51B, ABCC11, SLC7A9, SLCO1A2, SLCO1B3